Reactions with no subsystem in an organism or community that the file does not name (part 3 of 3)
Subsystem of Arthrobacter_CORRECTED (javiersolerasanchez/TFG_MicrobialCommunity), a genome-scale metabolic model of an organism or community that the file does not name. It holds 407 reactions and 267 genes.

- H2O + 1,3-Bisphospho-D-glycerate => Phosphate + 2 H+ + 3-Phosphoglycerate in the cytosol_0. 3-Phospho-D-glyceroyl phosphate phosphohydrolase (EC 3.6.1.7), encoded by kb|g.684.peg.540.
- Succinylbenzoyl-CoA => CoA + 1-4-Dihydroxy-2-naphthoate in the cytosol_0. O-Succinylbenzoyl-CoA 1,4-dihydroxy-2-naphthoate-lyase (EC 4.1.3.36), encoded by kb|g.684.peg.2698.
- Inositol 1-phosphate <=> D-glucose-6-phosphate in the cytosol_0. 1L-myo-Inositol-1-phosphate lyase (isomerizing), encoded by kb|g.684.peg.2235.
- 16 NADPH + 23 H+ + Acetoacetyl-ACP + 7 Malonyl-acyl-carrierprotein- => 8 H2O + 16 NADP + 7 CO2 + 7 ACP + Octadecanoyl-ACP in the cytosol_0. C180SN, no gene assigned.
- O2 + 2 Choline => 2 H2O + 2 Betaine aldehyde in the cytosol_0. Reaction Added from: gene association: original name:Choline:oxygen 1-oxidoreductase added from:Arthrobacter_aurescens_TC1_SEED_model (EC 1.1.3.17), no gene assigned.
- H2O + FAD + Betaine aldehyde => H+ + BET + FADH2 in the cytosol_0. Reaction Added from: gene association: original name:Choline:(acceptor) 1-oxidoreductase added from:Arthrobacter_aurescens_TC1_SEED_model (EC 1.1.99.1), no gene assigned.
- FAD + Choline <=> Betaine aldehyde + FADH2 in the cytosol_0. Reaction Added from: gene association: original name:choline dehydrogenase (FAD-dependent) added from:Arthrobacter_aurescens_TC1_SEED_model (EC 1.1.99.1), no gene assigned.
- H+ + hexadecanoyl-acp + Malonyl-acyl-carrierprotein- => CO2 + ACP + 3-Oxooctodecanoyl-ACP in the cytosol_0. 3-Oxooctodecanoyl-ACP:malonyl-[acyl-carrier-protein] C-acyltransferase (decarboxylating) (EC 2.3.1.0), encoded by () and (kb|g.684.peg.1194 or kb|g.684.peg.1186).
- NADPH + H+ + 3-Oxooctodecanoyl-ACP <=> NADP + 3-Hydroxyoctodecanoyl-ACP in the cytosol_0. 3-Hydroxyoctodecanoyl-ACP:NADP+ oxidoreductase (EC 1.1.1.0), encoded by kb|g.684.peg.4072 or kb|g.684.peg.289 or kb|g.684.peg.3291 or kb|g.684.peg.1991 or kb|g.684.peg.3771 or kb|g.684.peg.4166 or kb|g.684.peg.1342 or kb|g.684.peg.367 or kb|g.684.peg.1440 or kb|g.684.peg.4016 or kb|g.684.peg.1216 or kb|g.684.peg.2941 or kb|g.684.peg.1969 or kb|g.684.peg.4158 or kb|g.684.peg.1055.
- 3-Hydroxyoctodecanoyl-ACP <=> H2O + trans-Octodec-2-enoyl-ACP in the cytosol_0. trans-Octodec-2-enoyl-ACP hydro-lyase (EC 4.2.1.0), encoded by kb|g.684.peg.1673.
- NADPH + H+ + trans-Octodec-2-enoyl-ACP => NADP + Octodecanoyl-ACP in the cytosol_0. Octodecanoyl-ACP:NADP+ oxidoreductase (A-specific) (EC 1.3.1.0), encoded by kb|g.684.peg.1576.
- H2O + DKDI => H+ + DKH in the cytosol_0. rxn03931 (EC 3.7.1.-), encoded by kb|g.684.peg.1644.
- ATP + DKH <=> ADP + DKHP in the cytosol_0. ATP:5-dehydro-2-deoxy-D-gluconate 6-phosphotransferase, encoded by kb|g.684.peg.1213 and kb|g.684.peg.1881.
- T-T dimer <=> Two thymine residues (in DNA) in the cytosol. Reaction Added from: gene association: original name:deoxyribocyclobutadithymine thymine-lyase added from:Arthrobacter_aurescens_TC1_SEED_model (EC 4.1.99.3), no gene assigned.
- Palmitoyl-ACP + 1-hexadecanoyl-sn-glycerol 3-phosphate => ACP + 1,2-dihexadecanoyl-sn-glycerol 3-phosphate in the cytosol_0. 1-hexadecanoyl-sn-glycerol 3-phosphate O-acyltransferase (n-C16:0) (EC 2.3.1.51), encoded by kb|g.684.peg.954 or kb|g.684.peg.1145 or kb|g.684.peg.1606 or kb|g.684.peg.878.
- Isopentenyl phosphate <=> DMAP in the cytosol. Reaction Added from: gene association: original name:Isopentenyl phosphate isomerase added from:Arthrobacter_aurescens_TC1_SEED_model (EC 5.3.3.2), no gene assigned.
- => DNA replication in the cytosol_0. DNA replication, encoded by () and (kb|g.684.peg.4641) and (kb|g.684.peg.118) and () and () and (kb|g.684.peg.1738) and (kb|g.684.peg.1829 or kb|g.684.peg.428) and (kb|g.684.peg.1839) and (kb|g.684.peg.4423 or kb|g.684.peg.3385) and (kb|g.684.peg.932) and (kb|g.684.peg.4411) and (kb|g.684.peg.1801 or kb|g.684.peg.1857) and (kb|g.684.peg.566) and (kb|g.684.peg.53) and () and (kb|g.684.peg.2030) and (kb|g.684.peg.4509) and (kb|g.684.peg.651) and (kb|g.684.peg.2854) and (kb|g.684.peg.1722) and () and (kb|g.684.peg.719) and (kb|g.684.peg.488).
- NADP + 2 H+ + Oxalosuccinate => NADPH + CO2 + 2-Oxoglutarate in the cytosol_0. Reaction Added from: gene association: original name:Oxalosuccinate:NADP+ oxidoreductase (decarboxylating) added from:Arthrobacter_aurescens_TC1_SEED_model (EC 1.1.1.42), no gene assigned.
- 2-Oxoglutarate + H+ + Lipoamide => CO2 + S-Succinyldihydrolipoamide in the cytosol_0. Reaction Added from: gene association: original name:2-oxoglutarate:[dihydrolipoyllysine-residue added from:Arthrobacter_aurescens_TC1_SEED_model (EC 1.2.4.2), no gene assigned.
- NADPH + Putrescine + L-Aspartate4-semialdehyde => H2O + NADP + H+ + 2-Carboxyspermidine_C8H19N3O2 in the cytosol_0. C4H14N2 + C4H7NO3 +C21H27N7O17P3 + H  .-. C8H19N3O2 + H2O + C21H26N7O17P3, no gene assigned.
- 3 H+ + 2-Carboxyspermidine_C8H19N3O2 => CO2 + Spermidine in the cytosol_0. C8H19N3O2   .-. C7H22N3 + CO2, no gene assigned.
- Protein L-cysteine + DNA containing 6-O-methylguanine => Protein S-methyl-L-cysteine + DNA containing guanine in the cytosol. Reaction Added from: gene association: original name:DNA-6-O-methylguanine:protein-L-cysteine S-methyltransferase added from:Arthrobacter_aurescens_TC1_SEED_model (EC 2.1.1.63), no gene assigned.
- L-Lactate + Ubiquinone-8 => Pyruvate + Ubiquinol-8 in the cytosol_0. L-Lactate dehydrogenase (ubiquinone) (EC 1.1.2.3), encoded by kb|g.684.peg.2776.
- NAD + 2 GSH <=> NADH + H+ + Oxidized glutathione in the cytosol_0. Reaction Added from: gene association: original name:glutathione:NAD+ oxidoreductase added from:Arthrobacter_aurescens_TC1_SEED_model (EC 1.8.1.7), no gene assigned.
- 24 UDP-N-acetylglucosamine + Myristoyllipoteichoic acid (n=24), linked, unsubstituted <=> 24 UDP + Myristoyllipoteichoic acid (n=24), linked, N-acetyl-D-glucosamine in the cytosol_0. myristoyl-lipoteichoic acid synthesis (n=24), linked, N-acetylglucosamine substituted (EC 2.7.8.-), encoded by kb|g.684.peg.1263.
- NADH + H+ + 2-C-methyl-D-erythritol2-4-cyclodiphosphate => H2O + NAD + 1-Hydroxy-2-methyl-2-butenyl 4-diphosphate in the cytosol_0. MECDPDH, encoded by kb|g.684.peg.74.
- O2 + FMNH2 + Isethionate => H2O + FMN + Sulfite + Glycolaldehyde in the cytosol_0. FMNH2-dependent monooxygenase (EC 1.14.14.5), encoded by kb|g.684.peg.2847.
- 5-10-Methylenetetrahydrofolate + dUMP + FMNH2 <=> FMN + Tetrahydrofolate + dTMP in the cytosol_0. Reaction Added from: gene association: original name:TMDSf added from:Arthrobacter_aurescens_TC1_SEED_model (EC 2.1.1.45), no gene assigned.
- NAD + Tetrahydrofolate => NADH + 3 H+ + Folate in the cytosol_0. Reaction Added from: gene association: original name:5,6,7,8-Tetrahydrofolate:NAD+ oxidoreductase added from:Arthrobacter_aurescens_TC1_SEED_model (EC 1.5.1.3), no gene assigned.
- NADP + Tetrahydrofolate => NADPH + 3 H+ + Folate in the cytosol_0. Reaction Added from: gene association: original name:5,6,7,8-Tetrahydrofolate:NADP+ oxidoreductase added from:Arthrobacter_aurescens_TC1_SEED_model (EC 1.5.1.3), no gene assigned.
- H2O + AIR <=> 0.5 O2 + Phosphate + 2 H+ + Glycolaldehyde + Toxopyrimidine in the cytosol_0. 4-amino-5-hydroxymethyl-2-methylpyrimidine synthetase, encoded by kb|g.684.peg.3919 or kb|g.684.peg.1043.
- Peptidylproline (omega=180) <=> Peptidylproline (omega=0) in the cytosol. Reaction Added from: gene association: original name:Peptidylproline cis-trans-isomerase added from:Arthrobacter_aurescens_TC1_SEED_model (EC 5.2.1.8), no gene assigned.
- ATP + CoA + H+ + fa4 => PPi + AMP + fa4coa in the cytosol_0. FACOAL150(anteiso) (EC 6.2.1.3), encoded by kb|g.684.peg.661 or kb|g.684.peg.570 or kb|g.684.peg.3716 or kb|g.684.peg.1711 or kb|g.684.peg.2904 or kb|g.684.peg.1113 or kb|g.684.peg.4738.
- fa4coa + 1-anteisopentadecanoyl-sn-glycerol 3-phosphate => CoA + 1,2-dianteisopentadecanoyl-sn-glycerol 3-phosphate in the cytosol_0. anteisopentadecanoyl-1-acylglycerol-3-phosphate O-acyltransferase (EC 2.3.1.51), encoded by kb|g.684.peg.954 or kb|g.684.peg.1145 or kb|g.684.peg.1606 or kb|g.684.peg.878.
- CTP + 1,2-dianteisopentadecanoyl-sn-glycerol 3-phosphate <=> PPi + CDP-1,2-dianteisopentadecanoylglycerol in the cytosol_0. anteisopentadecanoyl-phosphatidate cytidylyltransferase (EC 2.7.7.41), encoded by kb|g.684.peg.833.
- H2O + H+ + L-2-Lysophosphatidylethanolamine => Glycerophosphoethanolamine + ocdca in the cytosol_0. Lysophospholipase L1 (2-acylglycerophosphoethanolamine, n-C18:0) (periplasm) (EC 3.1.1.5), encoded by kb|g.684.peg.412 or kb|g.684.peg.1817.
- ATP + heptosyl-heptosyl-kdo2-lipidA => ADP + phospho-heptosyl-heptosyl-kdo2-lipidA in the cytosol_0. LPS heptose kinase I (LPS core synthesis), no gene assigned.
- ADP-L-glycero-D-manno-heptose + phospho-heptosyl-heptosyl-kdo2-lipidA => ADP + heptosyl-phospho-heptosyl-heptosyl-kdo2-lipidA in the cytosol_0. heptosyltransferase III (LPS core synthesis), no gene assigned.
- ATP + heptosyl-phospho-heptosyl-heptosyl-kdo2-lipidA => ADP + phospho-heptosyl-phospho-heptosyl-heptosyl-kdo2-lipidA in the cytosol_0. LPS heptose kinase II (LPS core synthesis), no gene assigned.
- CMP-KDO + phospho-heptosyl-phospho-heptosyl-heptosyl-kdo2-lipidA => CMP + kdo-phospho-heptosyl-phospho-heptosyl-heptosyl-kdo2-lipidA in the cytosol_0. 3-deoxy-D-manno-octulosonic acid transferase III (LPS core biosynthesis), no gene assigned.
- dTDP-rhamnose + kdo-phospho-heptosyl-phospho-heptosyl-heptosyl-kdo2-lipidA => dTDP + inner core oligosaccharide lipid A in the cytosol_0. rhamnosyltransferase I (LPS core biosynthesis), no gene assigned.
- NAD + TTP <=> NADP + dTDP in the cytosol_0. NAD kinase (dTTP) (EC 2.7.1.23), encoded by kb|g.684.peg.211.
- UDP-glucose + inner core oligosaccharide lipid A => UDP + glucosyl-inner core oligosaccharide lipid A in the cytosol_0. glucosyltransferase I (LPS core synthesis), no gene assigned.
- UDP-glucose + glucosyl-inner core oligosaccharide lipid A => UDP + galactosyl-glucosyl-inner core oligosaccharide lipid A in the cytosol_0. galactosyltransferase I (LPS core synthesis), no gene assigned.
- UDP-glucose + galactosyl-glucosyl-inner core oligosaccharide lipid A => UDP + glucosyl-galactosyl-glucosyl-inner core oligosaccharide lipid A in the cytosol_0. glucosyltransferase II (LPS core synthesis), no gene assigned.
- UDP-glucose + glucosyl-galactosyl-glucosyl-inner core oligosaccharide lipid A => UDP + glucosyl-glucosyl-galactosyl-glucosyl-inner core oligosaccharide lipid A in the cytosol_0. glucosyltransferase III (LPS core synthesis), no gene assigned.
- ADP-L-glycero-D-manno-heptose + glucosyl-glucosyl-galactosyl-glucosyl-inner core oligosaccharide lipid A => ADP + core oligosaccharide lipid A in the cytosol_0. heptosyltransferase IV (LPS core synthesis), no gene assigned.
- H2O [cytosol_0] + ATP [cytosol_0] + 2 Citrate [extracellular_0] + fe3 [extracellular_0] => ADP [cytosol_0] + Phosphate [cytosol_0] + H+ [cytosol_0] + 2 Citrate [cytosol_0] + fe3 [cytosol_0]. iron (III) dicitrate transport via ABC system, encoded by kb|g.684.peg.3468.
- Citrate <=> Isocitrate in the cytosol_0. citrate hydro-lyase (EC 4.2.1.3), encoded by () and () and (kb|g.684.peg.156) and () and (kb|g.684.peg.156).
- ADP + Phosphate + H+ => H2O + ATP in the cytosol_0. Reaction Added from: gene association: original name:ATP synthase, vacuole added from:Arthrobacter_aurescens_TC1_SEED_model (EC 3.6.3.14), no gene assigned.
- H2O + Ala-Leu => L-Alanine + L-Leucine in the cytosol_0. aminopeptidase (EC 3.4.13.18), encoded by kb|g.684.peg.1789 or kb|g.684.peg.1092.
- ATP + NH3 + Undecaprenyl-diphospho-N-acetylmuramoyl--N-acetylglucosamine-L-ala-D-glu-meso-2-6-diaminopimeloyl-D-ala-D-ala => ADP + Phosphate + H+ + Undecaprenyl-diphospho-N-acetylmuramoyl-(N-acetylglucosamine)-L-alanyl-D-glutaminyl-meso-2,6-diaminopimeloyl-D-alanyl-D-alanine in the cytosol_0. Undecaprenyl-diphospho-N-acetylmuramoyl-(N-acetylglucosamine)- (EC 6.3.1.2), encoded by kb|g.684.peg.435 or kb|g.684.peg.378.
- H2O + dGTP => Phosphate + H+ + dGDP in the cytosol_0. Reaction Added from: gene association: original name:nucleoside-triphosphatase (dGTP) added from:Arthrobacter_aurescens_TC1_SEED_model (EC 3.6.1.15), no gene assigned.
- NAD + dGTP <=> NADP + dGDP in the cytosol_0. Reaction Added from: gene association: original name:NAD kinase (dGTP) added from:Arthrobacter_aurescens_TC1_SEED_model (EC 2.7.1.23), no gene assigned.
- NAD + Dihydrolipoamide <=> NADH + H+ + Lipoamide in the cytosol_0. Dihydrolipoamide:NAD+ oxidoreductase (EC 1.8.1.4), encoded by kb|g.684.peg.17.
- S + Dethiobiotin => 2 H+ + BIOT in the cytosol_0. Reaction Added from: gene association: original name:biotin synthase added from:Arthrobacter_aurescens_TC1_SEED_model, no gene assigned.
- 2 S + Dethiobiotin <=> BIOT + H2S in the cytosol_0. Reaction Added from: gene association: original name:Dethiobiotin:sulfur sulfurtransferase added from:Arthrobacter_aurescens_TC1_SEED_model, no gene assigned.
- H2S + 1-deoxy-D-xylulose5-phosphate + Iminoglycine => H2O + O2 + 2 H+ + 2-(2-Carboxy-4-methylthiazol-5-yl)ethyl phosphate_C7H10NO6PS in the cytosol_0. C5H10O7P + C2H2NO2 -. C7H10NO6PS + H2O, no gene assigned.
- 4-Amino-2-methyl-5-diphosphomethylpyrimidine + 2-(2-Carboxy-4-methylthiazol-5-yl)ethyl phosphate_C7H10NO6PS => CO2 + PPi + Thiamine phosphate in the cytosol_0. C6H9N3O7P2 + C7H10NO6PS  -. C12H17N4O4PS + H2O7P2 + CO2, no gene assigned.
- Starch <=> Dextrin in the cytosol. Reaction Added from: gene association: original name:alpha-amylase added from:Arthrobacter_aurescens_TC1_SEED_model (EC 3.2.1.1), no gene assigned.
- => RNA transcription in the cytosol_0. RNA transcription, encoded by () and (kb|g.684.peg.3938) and (kb|g.684.peg.276) and () and (kb|g.684.peg.2008) and () and (kb|g.684.peg.1229) and (kb|g.684.peg.1103) and (kb|g.684.peg.2474) and (kb|g.684.peg.1424) and (kb|g.684.peg.2760) and (kb|g.684.peg.1909) and (kb|g.684.peg.385).
- 24 UDP-N-acetylglucosamine + Anteisoheptadecanoyllipoteichoic acid (n=24), linked, unsubstituted <=> 24 UDP + Anteisoheptadecanoyllipoteichoic acid (n=24), linked, N-acetyl-D-glucosamine in the cytosol_0. anteisoheptadecanoyl-lipoteichoic acid synthesis (n=24), linked, N-acetylglucosamine substituted (EC 2.7.8.-), encoded by kb|g.684.peg.1263.
- O2 + FMNH2 + Sulfoacetate => H2O + Glyoxalate + FMN + Sulfite in the cytosol_0. FMNH2-dependent monooxygenase (sulfoacetate), encoded by kb|g.684.peg.2847.
- 2 H2O + Arabinan => 3 L-Arabinose in the cytosol_0. alpha-N-arabinofuranosidase (EC 3.2.1.55), encoded by kb|g.684.peg.4542 or kb|g.684.peg.1697.
- S-Adenosyl-L-methionine + S + Dethiobiotin => L-Methionine + H+ + BIOT + 5'-Deoxyadenosine in the cytosol_0. Biotin synthase (EC 2.8.1.6), encoded by kb|g.684.peg.40.
- FADH2 + Ubiquinone-8 => FAD + Ubiquinol-8 in the cytosol_0. succinate dehyrdogenase, encoded by kb|g.684.peg.977 and (kb|g.684.peg.854 or kb|g.684.peg.4034).
- 24 UDP-N-acetylglucosamine + Isohexadecanoyllipoteichoic acid (n=24), linked, unsubstituted <=> 24 UDP + Isohexadecanoyllipoteichoic acid (n=24), linked, N-acetyl-D-glucosamine in the cytosol_0. isohexadecanoyl-lipoteichoic acid synthesis (n=24), linked, N-acetylglucosamine substituted (EC 2.7.8.-), encoded by kb|g.684.peg.1263.
- H2O + ATP + GTP + Sulfate <=> Phosphate + PPi + GDP + APS in the cytosol_0. Sulfate adenyltransferase, encoded by kb|g.684.peg.2628 and kb|g.684.peg.2198.
- H2O + Glycerone-phosphate => Phosphate + H+ + Glycerone in the cytosol_0. Reaction Added from: gene association: original name:Glycerone phosphate phosphohydrolase (alkaline optimum) added from:Arthrobacter_aurescens_TC1_SEED_model (EC 3.1.3.1, 3.1.3.2), no gene assigned.
- Octadecenoyl-ACP + 1-octadec-11-enoyl-sn-glycerol 3-phosphate => ACP + 1,2-dioctadec-11-enoyl-sn-glycerol 3-phosphate in the cytosol_0. 1-octadec-7-enoyl-sn-glycerol 3-phosphate O-acyltransferase (n-C18:1) (EC 2.3.1.51), encoded by kb|g.684.peg.954 or kb|g.684.peg.1145 or kb|g.684.peg.1606 or kb|g.684.peg.878.
- CTP + 1,2-dioctadec-11-enoyl-sn-glycerol 3-phosphate <=> PPi + CDP-1,2-dioctadec-11-enoylglycerol in the cytosol_0. CDP-diacylglycerol synthetase (n-C18:1) (EC 2.7.7.41), encoded by kb|g.684.peg.833.
- S-Adenosyl-L-methionine + AIR => Formate + L-Methionine + 2 H+ + CO + 4-Amino-5-phosphomethyl-2-methylpyrimidine + 5'-Deoxyadenosine in the cytosol_0. C8H14N3O7P + C15H23N6O5S  -. C6H9N3O4P + C10H13N5O3 + C5H11NO2S + CHO2 + CO, no gene assigned.
- H2O + gly-pro-L => Glycine + H+ + L-Proline in the cytosol_0. aminopeptidase, encoded by kb|g.684.peg.1789 or kb|g.684.peg.1092.
- H2O + 2-Acyl-sn-glycero-3-phosphoglycerol tetradec-7-enoyl => H+ + Glycerophosphoglycerol + tetradecenoate in the cytosol_0. Lysophospholipase L2 (2-acylglycerophosphoglycerol, n-C14:1) (EC 3.1.1.5), encoded by kb|g.684.peg.412 or kb|g.684.peg.1817.
- Tetradecenoyl-ACP + 1-tetradec-7-enoyl-sn-glycerol 3-phosphate => ACP + 1,2-ditetradec-7-enoyl-sn-glycerol 3-phosphate in the cytosol_0. 1-tetradec-7-enoyl-sn-glycerol 3-phosphate O-acyltransferase (n-C14:1) (EC 2.3.1.51), encoded by kb|g.684.peg.954 or kb|g.684.peg.1145 or kb|g.684.peg.1606 or kb|g.684.peg.878.
- CTP + 1,2-ditetradec-7-enoyl-sn-glycerol 3-phosphate <=> PPi + CDP-1,2-ditetradec-7-enoylglycerol in the cytosol_0. CDP-diacylglycerol synthetase (n-C14:1) (EC 2.7.7.41), encoded by kb|g.684.peg.833.
- H2O + 2-Acyl-sn-glycero-3-phosphoethanolamine tetradec-7-enoyl => H+ + Glycerophosphoethanolamine + tetradecenoate in the cytosol_0. Lysophospholipase L2 (2-acylglycerophosphoethanolamine, n-C14:1) (EC 3.1.1.5), encoded by kb|g.684.peg.412 or kb|g.684.peg.1817.
- 24 UDP-N-acetylglucosamine + Palmitoyllipoteichoic acid (n=24), linked, unsubstituted <=> 24 UDP + Palmitoyllipoteichoic acid (n=24), linked, N-acetyl-D-glucosamine in the cytosol_0. palmitoyl-lipoteichoic acid synthesis (n=24), linked, N-acetylglucosamine substituted (EC 2.7.8.-), encoded by kb|g.684.peg.1263.
- ATP + Phosphate + H+ <=> ADP + PPi in the cytosol_0. Reaction Added from: gene association: original name:polyphosphate kinase added from:Arthrobacter_aurescens_TC1_SEED_model (EC 2.7.4.1), no gene assigned.
- S-Adenosyl-L-methionine + Tetrahydropteroyltri-L-glutamate => S-Adenosyl-homocysteine + H+ + 5-Methyltetrahydropteroyltri-L-glutamate in the cytosol_0. Methyltransferase (EC 2.1.1.-), encoded by kb|g.684.peg.677.
- ATP + NH3 + Undecaprenyl-diphospho-N-acetylmuramoyl-(N-acetylglucosamine)-L-alanyl-D-glutamyl-L-lysyl-D-alanyl-D-alanine => ADP + Phosphate + H+ + Undecaprenyl-diphospho-N-acetylmuramoyl-(N-acetylglucosamine)-L-alanyl-D-glutaminyl-L-lysyl-D-alanyl-D-alanine in the cytosol_0. Undecaprenyl-diphospho-N-acetylmuramoyl-(N-acetylglucosamine)- (EC 6.3.1.2), encoded by kb|g.684.peg.435 or kb|g.684.peg.378.
- ATP + H2CO3 + AIR => ADP + Phosphate + H+ + 5'-Phosphoribosyl-4-carboxy-5-aminoimidazole in the cytosol_0. NCAIR synthetase and NCAIR mutase, encoded by kb|g.684.peg.314 and kb|g.684.peg.190.
- ATP + CoA + H+ + fa6 => PPi + AMP + fa6coa in the cytosol_0. FACOAL160(ISO) (EC 6.2.1.3), encoded by kb|g.684.peg.661 or kb|g.684.peg.570 or kb|g.684.peg.3716 or kb|g.684.peg.1711 or kb|g.684.peg.2904 or kb|g.684.peg.1113 or kb|g.684.peg.4738.
- fa6coa + 1-isohexadecanoyl-sn-glycerol 3-phosphate => CoA + 1,2-diisohexadecanoyl-sn-glycerol 3-phosphate in the cytosol_0. isohexadecanoyl-1-acylglycerol-3-phosphate O-acyltransferase (EC 2.3.1.51), encoded by kb|g.684.peg.954 or kb|g.684.peg.1145 or kb|g.684.peg.1606 or kb|g.684.peg.878.
- CTP + 1,2-diisohexadecanoyl-sn-glycerol 3-phosphate <=> PPi + CDP-1,2-diisohexadecanoylglycerol in the cytosol_0. isohexadecanoyl-phosphatidate cytidylyltransferase (EC 2.7.7.41), encoded by kb|g.684.peg.833.
- ATP + CoA + H+ + fa3 => PPi + AMP + fa3coa in the cytosol_0. FACOAL150(ISO) (EC 6.2.1.3), encoded by kb|g.684.peg.661 or kb|g.684.peg.570 or kb|g.684.peg.3716 or kb|g.684.peg.1711 or kb|g.684.peg.2904 or kb|g.684.peg.1113 or kb|g.684.peg.4738.
- fa3coa + 1-isopentadecanoyl-sn-glycerol 3-phosphate => CoA + 1,2-diisopentadecanoyl-sn-glycerol 3-phosphate in the cytosol_0. isopentadecanoyl-1-acylglycerol-3-phosphate O-acyltransferase (EC 2.3.1.51), encoded by kb|g.684.peg.954 or kb|g.684.peg.1145 or kb|g.684.peg.1606 or kb|g.684.peg.878.
- CTP + 1,2-diisopentadecanoyl-sn-glycerol 3-phosphate <=> PPi + CDP-1,2-diisopentadecanoylglycerol in the cytosol_0. isopentadecanoyl-phosphatidate cytidylyltransferase (EC 2.7.7.41), encoded by kb|g.684.peg.833.
- H2O + 2-tetradec-7-enoyl-sn-glycerol 3-phosphate => H+ + Glycerol-3-phosphate + tetradecenoate in the cytosol_0. Lysophospholipase L2 (2-acylglycerophosphotidate, n-C14:1) (EC 3.1.1.5), encoded by kb|g.684.peg.412 or kb|g.684.peg.1817.
- H2O + 2 O2 + Choline => 2 H2O2 + H+ + BET in the cytosol_0. Reaction Added from: gene association: original name:choline oxidase added from:Arthrobacter_aurescens_TC1_SEED_model (EC 1.1.3.17), no gene assigned.
- NADH + L-Glutamyl 5-phosphate => NAD + Phosphate + L-Glutamate5-semialdehyde in the cytosol_0. Reaction Added from: gene association: original name:glutamate-5-semialdehyde dehydrogenase added from:Arthrobacter_aurescens_TC1_SEED_model, no gene assigned.
- H2O + NADP + L-Glutamate5-semialdehyde => NADPH + L-Glutamate + 2 H+ in the cytosol_0. D1-pyrroline-5-carboxylate dehydrogenase, mitochondrial, no gene assigned.
- O2 + FMNH2 + ethanesulfonate => H2O + FMN + Acetaldehyde + Sulfite in the cytosol_0. FMNH2-dependent monooxygenase (ethanesulfonate), encoded by kb|g.684.peg.2847.
- ATP + CoA + H+ + fa1 => PPi + AMP + fa1coa in the cytosol_0. FACOAL140(ISO) (EC 6.2.1.3), encoded by kb|g.684.peg.661 or kb|g.684.peg.570 or kb|g.684.peg.3716 or kb|g.684.peg.1711 or kb|g.684.peg.2904 or kb|g.684.peg.1113 or kb|g.684.peg.4738.
- fa1coa + 1-isotetradecanoyl-sn-glycerol 3-phosphate => CoA + 1,2-diisotetradecanoyl-sn-glycerol 3-phosphate in the cytosol_0. isotetradecanoyl-1-acylglycerol-3-phosphate O-acyltransferase (EC 2.3.1.51), encoded by kb|g.684.peg.954 or kb|g.684.peg.1145 or kb|g.684.peg.1606 or kb|g.684.peg.878.
- CTP + 1,2-diisotetradecanoyl-sn-glycerol 3-phosphate <=> PPi + CDP-1,2-diisotetradecanoylglycerol in the cytosol_0. isotetradecanoyl-phosphatidate cytidylyltransferase (EC 2.7.7.41), encoded by kb|g.684.peg.833.
- O2 + FMNH2 + butanesulfonate => H2O + FMN + Sulfite + Butanal in the cytosol_0. FMNH2-dependent monooxygenase (butanesulfonate) (EC 1.14.14.5), encoded by kb|g.684.peg.2847.
- H+ + Malonyl-acyl-carrierprotein- + isobutyryl-ACP => CO2 + ACP + 4-methyl-3-oxo-pentanoyl-ACP in the cytosol_0. 2-methylpropionyl-ACP:malonyl-[acyl-carrier-protein] C-acyltransferase (decarboxylating) (EC 2.3.1.0), encoded by () and (kb|g.684.peg.1194 or kb|g.684.peg.1186).
- NADPH + H+ + 4-methyl-3-oxo-pentanoyl-ACP <=> NADP + 4-methyl-3-hydroxy-pentanoyl-ACP in the cytosol_0. 4-methyl-3-oxo-pentanoyl-ACP:NADP+ oxidoreductase (EC 1.1.1.0), encoded by kb|g.684.peg.4072 or kb|g.684.peg.289 or kb|g.684.peg.3291 or kb|g.684.peg.1991 or kb|g.684.peg.3771 or kb|g.684.peg.4166 or kb|g.684.peg.1342 or kb|g.684.peg.367 or kb|g.684.peg.1440 or kb|g.684.peg.4016 or kb|g.684.peg.1216 or kb|g.684.peg.2941 or kb|g.684.peg.1969 or kb|g.684.peg.4158 or kb|g.684.peg.1055.
- 4-methyl-3-hydroxy-pentanoyl-ACP <=> H2O + 4-methyl-trans-pent-2-enoyl-ACP in the cytosol_0. 4-methyl-3-hydroxy-pentanoyl-ACP hydro-lyase (EC 4.2.1.0), encoded by kb|g.684.peg.1673.
- NADPH + H+ + 4-methyl-trans-pent-2-enoyl-ACP => NADP + 4-methyl-pentanoyl-ACP in the cytosol_0. 4-methyl-trans-pent-2-enoyl-ACP:NADP+ oxidoreductase (A-specific) (EC 1.3.1.0), encoded by kb|g.684.peg.1576.
- H+ + Malonyl-acyl-carrierprotein- + 4-methyl-pentanoyl-ACP => CO2 + ACP + 6-methyl-3-oxo-heptanoyl-ACP in the cytosol_0. 4-methyl-pentanoyl-ACP:malonyl-[acyl-carrier-protein] C-acyltransferase (decarboxylating) (EC 2.3.1.0), encoded by () and (kb|g.684.peg.1194 or kb|g.684.peg.1186).
- NADPH + H+ + 6-methyl-3-oxo-heptanoyl-ACP <=> NADP + 6-methyl-3-hydroxy-heptanoyl-ACP in the cytosol_0. 6-methyl-3-oxo-heptanoyl-ACP:NADP+ oxidoreductase (EC 1.1.1.0), encoded by kb|g.684.peg.4072 or kb|g.684.peg.289 or kb|g.684.peg.3291 or kb|g.684.peg.1991 or kb|g.684.peg.3771 or kb|g.684.peg.4166 or kb|g.684.peg.1342 or kb|g.684.peg.367 or kb|g.684.peg.1440 or kb|g.684.peg.4016 or kb|g.684.peg.1216 or kb|g.684.peg.2941 or kb|g.684.peg.1969 or kb|g.684.peg.4158 or kb|g.684.peg.1055.
- 6-methyl-3-hydroxy-heptanoyl-ACP <=> H2O + 6-methyl-trans-hept-2-enoyl-ACP in the cytosol_0. 6-methyl-3-hydroxy-heptanoyl-ACP hydro-lyase (EC 4.2.1.0), encoded by kb|g.684.peg.1673.
- NADPH + H+ + 6-methyl-trans-hept-2-enoyl-ACP => NADP + 6-methyl-heptanoyl-ACP in the cytosol_0. 6-methyl-trans-hept-2-enoyl-ACP:NADP+ oxidoreductase (A-specific) (EC 1.3.1.0), encoded by kb|g.684.peg.1576.
- H+ + Malonyl-acyl-carrierprotein- + 6-methyl-heptanoyl-ACP => CO2 + ACP + 8-methyl-3-oxo-nonanoyl-ACP in the cytosol_0. 6-methyl-heptanoyl-ACP:malonyl-[acyl-carrier-protein] C-acyltransferase (decarboxylating) (EC 2.3.1.0), encoded by () and (kb|g.684.peg.1194 or kb|g.684.peg.1186).
- NADPH + H+ + 8-methyl-3-oxo-nonanoyl-ACP <=> NADP + 8-methyl-3-hydroxy-nonanoyl-ACP in the cytosol_0. 8-methyl-3-oxo-nonanoyl-ACP:NADP+ oxidoreductase (EC 1.1.1.0), encoded by kb|g.684.peg.4072 or kb|g.684.peg.289 or kb|g.684.peg.3291 or kb|g.684.peg.1991 or kb|g.684.peg.3771 or kb|g.684.peg.4166 or kb|g.684.peg.1342 or kb|g.684.peg.367 or kb|g.684.peg.1440 or kb|g.684.peg.4016 or kb|g.684.peg.1216 or kb|g.684.peg.2941 or kb|g.684.peg.1969 or kb|g.684.peg.4158 or kb|g.684.peg.1055.
- 8-methyl-3-hydroxy-nonanoyl-ACP <=> H2O + 8-methyl-trans-non-2-enoyl-ACP in the cytosol_0. 8-methyl-3-hydroxy-nonanoyl-ACP hydro-lyase (EC 4.2.1.0), encoded by kb|g.684.peg.1673.
- NADPH + H+ + 8-methyl-trans-non-2-enoyl-ACP => NADP + 8-methyl-nonanoyl-ACP in the cytosol_0. 8-methyl-trans-non-2-enoyl-ACP:NADP+ oxidoreductase (A-specific) (EC 1.3.1.0), encoded by kb|g.684.peg.1576.
- H+ + Malonyl-acyl-carrierprotein- + 8-methyl-nonanoyl-ACP => CO2 + ACP + 10-methyl-3-oxo-undecanoyl-ACP in the cytosol_0. 8-methyl-nonanoyl-ACP:malonyl-[acyl-carrier-protein] C-acyltransferase (decarboxylating) (EC 2.3.1.0), encoded by () and (kb|g.684.peg.1194 or kb|g.684.peg.1186).
- NADPH + H+ + 10-methyl-3-oxo-undecanoyl-ACP <=> NADP + 10-methyl-3-hydroxy-undecanoyl-ACP in the cytosol_0. 10-methyl-3-oxo-undecanoyl-ACP:NADP+ oxidoreductase (EC 1.1.1.0), encoded by kb|g.684.peg.4072 or kb|g.684.peg.289 or kb|g.684.peg.3291 or kb|g.684.peg.1991 or kb|g.684.peg.3771 or kb|g.684.peg.4166 or kb|g.684.peg.1342 or kb|g.684.peg.367 or kb|g.684.peg.1440 or kb|g.684.peg.4016 or kb|g.684.peg.1216 or kb|g.684.peg.2941 or kb|g.684.peg.1969 or kb|g.684.peg.4158 or kb|g.684.peg.1055.
- 10-methyl-3-hydroxy-undecanoyl-ACP <=> H2O + 10-methyl-trans-undec-2-enoyl-ACP in the cytosol_0. 10-methyl-3-hydroxy-undecanoyl-ACP hydro-lyase (EC 4.2.1.0), encoded by kb|g.684.peg.1673.
- NADPH + H+ + 10-methyl-trans-undec-2-enoyl-ACP => NADP + 10-methyl-undecanoyl-ACP in the cytosol_0. 10-methyl-trans-undec-2-enoyl-ACP:NADP+ oxidoreductase (A-specific) (EC 1.3.1.0), encoded by kb|g.684.peg.1576.
- H+ + Malonyl-acyl-carrierprotein- + 10-methyl-undecanoyl-ACP => CO2 + ACP + 12-methyl-3-oxo-tridecanoyl-ACP in the cytosol_0. 10-methyl-undecanoyl-ACP:malonyl-[acyl-carrier-protein] C-acyltransferase (decarboxylating) (EC 2.3.1.0), encoded by () and (kb|g.684.peg.1194 or kb|g.684.peg.1186).
- NADPH + H+ + 12-methyl-3-oxo-tridecanoyl-ACP <=> NADP + 12-methyl-3-hydroxy-tridecanoyl-ACP in the cytosol_0. 12-methyl-3-oxo-tridecanoyl-ACP:NADP+ oxidoreductase (EC 1.1.1.0), encoded by kb|g.684.peg.4072 or kb|g.684.peg.289 or kb|g.684.peg.3291 or kb|g.684.peg.1991 or kb|g.684.peg.3771 or kb|g.684.peg.4166 or kb|g.684.peg.1342 or kb|g.684.peg.367 or kb|g.684.peg.1440 or kb|g.684.peg.4016 or kb|g.684.peg.1216 or kb|g.684.peg.2941 or kb|g.684.peg.1969 or kb|g.684.peg.4158 or kb|g.684.peg.1055.
- 12-methyl-3-hydroxy-tridecanoyl-ACP <=> H2O + 12-methyl-trans-tridec-2-enoyl-ACP in the cytosol_0. 12-methyl-3-hydroxy-tridecanoyl-ACP hydro-lyase (EC 4.2.1.0), encoded by kb|g.684.peg.1673.
- NADPH + H+ + 12-methyl-trans-tridec-2-enoyl-ACP => NADP + 12-methyl-tridecanoyl-ACP in the cytosol_0. 12-methyl-trans-tridec-2-enoyl-ACP:NADP+ oxidoreductase (A-specific) (EC 1.3.1.0), encoded by kb|g.684.peg.1576.
- H+ + Malonyl-acyl-carrierprotein- + 12-methyl-tridecanoyl-ACP => CO2 + ACP + 14-methyl-3-oxo-pentadecanoyl-ACP in the cytosol_0. 12-methyl-tridecanoyl-ACP:malonyl-[acyl-carrier-protein] C-acyltransferase (decarboxylating) (EC 2.3.1.0), encoded by () and (kb|g.684.peg.1194 or kb|g.684.peg.1186).
- NADPH + H+ + 14-methyl-3-oxo-pentadecanoyl-ACP <=> NADP + 14-methyl-3-hydroxy-pentadecanoyl-ACP in the cytosol_0. 14-methyl-3-oxo-pentadecanoyl-ACP:NADP+ oxidoreductase (EC 1.1.1.0), encoded by kb|g.684.peg.4072 or kb|g.684.peg.289 or kb|g.684.peg.3291 or kb|g.684.peg.1991 or kb|g.684.peg.3771 or kb|g.684.peg.4166 or kb|g.684.peg.1342 or kb|g.684.peg.367 or kb|g.684.peg.1440 or kb|g.684.peg.4016 or kb|g.684.peg.1216 or kb|g.684.peg.2941 or kb|g.684.peg.1969 or kb|g.684.peg.4158 or kb|g.684.peg.1055.
- 14-methyl-3-hydroxy-pentadecanoyl-ACP <=> H2O + 14-methyl-trans-pentadec-2-enoyl-ACP in the cytosol_0. 14-methyl-3-hydroxy-pentadecanoyl-ACP hydro-lyase (EC 4.2.1.0), encoded by kb|g.684.peg.1673.
- NADPH + H+ + 14-methyl-trans-pentadec-2-enoyl-ACP => NADP + 14-methyl-pentadecanoyl-ACP in the cytosol_0. 14-methyl-trans-pentadec-2-enoyl-ACP:NADP+ oxidoreductase (A-specific) (EC 1.3.1.0), encoded by kb|g.684.peg.1576.
- Isopentenyldiphosphate + all-trans-Hexaprenyl diphosphate => PPi + all-trans-Heptaprenyl diphosphate in the cytosol_0. trans-hexaprenyltranstransferase (EC 2.5.1.-, 2.5.1.30), no gene assigned.
- Isopentenyldiphosphate + all-trans-Heptaprenyl diphosphate => PPi + Farnesylfarnesylgeraniol in the cytosol_0. rxn12008 (EC 2.5.1.-), no gene assigned.
- UTP + N-Acetyl-D-glucosamine1-phosphate <=> PPi + UDP-N-acetyl-D-galactosamine in the cytosol_0. Reaction Added from: gene association: original name:UDP-N-acetylglucosamine diphosphorylase added from:Arthrobacter_aurescens_TC1_SEED_model, no gene assigned.
- H2O + 30 UDP-glucose + 30 UDP-N-acetyl-D-galactosamine <=> 30 UDP + 30 UMP + tcam in the cytosol_0. TECA4S added from:Arthrobacter_aurescens_TC1_SEED_model, no gene assigned.
- H2O + 1-tetradec-7-enoyl-sn-glycerol 3-phosphate => H+ + Glycerol-3-phosphate + tetradecenoate in the cytosol_0. Lysophospholipase L1 (2-acylglycerophosphotidate, n-C14:1) (periplasm) (EC 3.1.1.5), encoded by kb|g.684.peg.412 or kb|g.684.peg.1817.
- ATP [cytosol_0] + NADPH [cytosol_0] + 1.5 O2 [cytosol_0] + 2 H+ [cytosol_0] + 2-Propanamine [cytosol] => H2O [cytosol_0] + NADP [cytosol_0] + ADP [cytosol_0] + Phosphate [cytosol_0] + L Alaninol [cytosol_0]. isopropylamine + ATP + H + NADPH + o2 -. p + H2O + ADP + NADP + L-alaninol, no gene assigned.
- O2 + FMNH2 + hexanesulfonate => H2O + FMN + Sulfite + hexanal in the cytosol_0. FMN-dependent monooxygenase (hexanesulfonate), encoded by kb|g.684.peg.2847.
- 24 UDP-N-acetylglucosamine + Anteisopentadecanoyllipoteichoic acid (n=24), linked, unsubstituted <=> 24 UDP + Anteisopentadecanoyllipoteichoic acid (n=24), linked, N-acetyl-D-glucosamine in the cytosol_0. anteisopentadecanoyl-lipoteichoic acid synthesis (n=24), linked, N-acetylglucosamine substituted (EC 2.7.8.-), encoded by kb|g.684.peg.1263.
- 2 S-Adenosyl-L-methionine + S + Dethiobiotin => 2 L-Methionine + BIOT + 2 5'-Deoxyadenosine in the cytosol_0. Reaction Added from: gene association: original name:Dethiobiotin:sulfur sulfurtransferase added from:Arthrobacter_aurescens_TC1_SEED_model (EC 2.8.1.6, 2.8.1.6-), no gene assigned.
- H2O + Adenosine 3-5-bisphosphate => Phosphate + AMP + H+ in the cytosol_0. Adenosine 3',5'-bisphosphate 3'(2')-phosphohydrolase (EC 3.1.3.7), no gene assigned.
- NAD + dCTP <=> NADP + dCDP in the cytosol_0. Reaction Added from: gene association: original name:NAD kinase (dCTP) added from:Arthrobacter_aurescens_TC1_SEED_model (EC 2.7.1.23), no gene assigned.
- NAD + GTP <=> NADP + GDP in the cytosol_0. Reaction Added from: gene association: original name:NAD kinase (GTP) added from:Arthrobacter_aurescens_TC1_SEED_model (EC 2.7.1.23), no gene assigned.
- L-Serine + Homocysteine <=> H2O + Cystathionine in the cytosol_0. L-Serine hydro-lyase (adding homocysteine) (EC 4.2.1.22), encoded by kb|g.684.peg.2329.
- H2O + Acetamide => NH3 + Acetate in the cytosol_0. Acetamide amidohydrolase (EC 3.5.1.4), encoded by kb|g.684.peg.3824.
- ATP + CoA + H+ + fa12 => PPi + AMP + fa12coa in the cytosol_0. FACOAL170(anteiso) (EC 6.2.1.3), encoded by kb|g.684.peg.661 or kb|g.684.peg.570 or kb|g.684.peg.3716 or kb|g.684.peg.1711 or kb|g.684.peg.2904 or kb|g.684.peg.1113 or kb|g.684.peg.4738.
- O2 + Taurine + FMNH2 => H2O + FMN + Sulfite + Aminoacetaldehyde in the cytosol_0. FMN-dependent monooxygenase (taurine) (EC 1.14.14.5), encoded by kb|g.684.peg.2847.
- H2O + NAD + Aminoacetaldehyde => NADH + Glycine + 2 H+ in the cytosol_0. aldehyde dehydrogenase (aminoacetaldehyde, NAD), encoded by kb|g.684.peg.3996.
- H2O + 5-Hydroxyisourate => CO2 + Allantoin in the cytosol_0. rxn04133, no gene assigned.
- Phosphate + H+ + Glycogen <=> Glucose-1-phosphate + glycogen(n-1) in the cytosol_0. cpd00155 phosphorylase, encoded by kb|g.684.peg.4511.
- ADPglucose + glycogen(n-1) <=> ADP + Glycogen in the cytosol_0. Reaction Added from: gene association: original name:glycogen synthase (ADPGlc) added from:Arthrobacter_aurescens_TC1_SEED_model (EC 2.4.1.21), no gene assigned.
- ATP + H2CO3 + Holo-[carboxylase] <=> ADP + Phosphate + H+ + Carboxybiotin-carboxyl-carrier protein in the cytosol_0. biotin-carboxyl-carrier-protein:carbon-dioxide ligase (ADP-forming) (EC 6.3.4.14), encoded by (kb|g.684.peg.354 or kb|g.684.peg.4822) and (kb|g.684.peg.354 or kb|g.684.peg.4822) and () and (kb|g.684.peg.985).
- Acetyl-CoA + Carboxybiotin-carboxyl-carrier protein => Malonyl-CoA + Holo-[carboxylase] in the cytosol_0. Acetyl-CoA:carbon-dioxide ligase (ADP-forming) (EC 6.4.1.2), encoded by kb|g.684.peg.599 and kb|g.684.peg.599.